Organism: Buchnera aphidicola str. Tuc7 (Acyrthosiphon pisum)
Category: Metabolite Pathway / Metabolic
Propagated by homology from SMP0002044

## Summary
The degradation of N-acetylneuraminate begins with its incorporation into the cytosol through a hydrogen symporter. Once inside the cytosol it is degraded by a N-acetylneuraminate lyase resulting in a release of a pyruvic acid and N-acetymannosamine. The latter compound is phosphorylated by an ATP driven N-Acetylmannosamine kinase resulting in the release of an ADP, a hydrogen ion and a N-Acetyl-D-mannosamine 6-phosphate. This phosphorylated compound is then metabolized by a putative N-acetylmannosamine-6-phosphate 2-epimerase resulting in the release of a N-Acetyl-D-glucosamine 6-phosphate. This compound is then deacetylated through a N-acetylglucosamine-6-phosphate deacetylase resulting in the release of an Acetic acid and a glucosamine 6-phosphate This compound can then be deaminated through a glucosamine-6-phosphate deaminase resulting in the release of an ammonium and a beta-D-fructofuranose 6-phosphate which can then be incorporated into the glycolysis pathway.

Pathway: N-Acetylneuraminate, N-Acetylmannosamine, and N-Acetylglucosamine Degradation (SMP0469625)